One subsystem of Bacteroides ovatus ATCC 8483 (Tharos-ux/miscoto_tp), a genome-scale metabolic model of Bacteroides ovatus ATCC 8483: 5 reactions and 6 genes.

reaction | equation | compartment | EC | gene rule | PMID
Methylmalonyl-CoA mutase | Succinyl-CoA ⇌ (R)-methylmalonyl-CoA(5-) | cytosol | 5.4.99.2 | 0000000.0.peg.2760 and 0000000.0.peg.2761 | -
methylmalonyl-CoA epimerase | (R)-methylmalonyl-CoA(5-) ⇌ (S)-methylmalonyl-CoA(5-) | cytosol | 5.1.99.1 | 0000000.0.peg.3783 | -
2-Oxobutanoate formate lyase | CoA + 2-Oxobutanoate → Formate + Propanoyl-CoA | cytosol | 2.3.1.54 | 0000000.0.peg.4769 | -
Phosphate acetyltransferase | phosphate + Propanoyl-CoA → CoA + Propanoyl phosphate | cytosol | 2.3.1.8 | 0000000.0.peg.2956 | -
Propionate kinase | ADP + Propanoyl phosphate ⇌ ATP + propionate | cytosol | 2.7.2.1 | 0000000.0.peg.2957 | -

Subsystem: Propanoate metabolism